Xylan Metabolism in an organism or community that the file does not name
Subsystem of lane122s000543_bin.1.p (franciscozorrilla/soil_auxo), a genome-scale metabolic model of an organism or community that the file does not name. It holds 4 reactions and 2 genes.
The model file names no subsystems; reactions are grouped by the subsystem or pathway that their identifiers have in BiGG, VMH, KEGG or MetaCyc, so a group may be only a fragment of its pathway.

- H2O + Xylan (4 backbone units, 1 glcur side chain) <-> D-Glucuronate + Xylotetraose in the cytosol. Alpha-glucuronidase, de-branching xylan, no gene assigned.
- 3 H2O + Xylotetraose <-> 4 D-Xylose in the cytosol. Exo-xylosidase, encoded by NODE_10_length_108236_cov_136_662710_39 or NODE_3_length_444554_cov_152_577850_140.
- 2 H2O + Xylotriose <-> 3 D-Xylose in the cytosol. Exo-xylosidase, encoded by NODE_10_length_108236_cov_136_662710_39 or NODE_3_length_444554_cov_152_577850_140.
- H2O + Xylobiose <-> 2 D-Xylose in the cytosol. Exo-xylosidase, encoded by NODE_10_length_108236_cov_136_662710_39 or NODE_3_length_444554_cov_152_577850_140.